One subsystem of 1118054.3 (emmamglass/ProbioticsAndWomensHealth), a genome-scale metabolic model of Brevibacillus massiliensis: 3 reactions and 3 genes.
The model file names no subsystems; reactions are grouped by the subsystem or pathway that their identifiers have in BiGG, VMH, KEGG or MetaCyc, so a group may be only a fragment of its pathway.
Identifiers like pmeg:FNZ07_09615 are KEGG genes, often of other species, which seem to stand in for this genome's matching genes.

1. 2-Hydroxy-5-Methyl-Cis,Cis-Muconate 2-Oxo-5-Methyl-Cis-Muconate Isomerase, EC 5.3.2.-
   2-Hydroxy-5-methyl-cis,cis-muconate <-> 2-Oxo-5-methyl-cis-muconate  (cytosol)
   Genes: pmeg:FNZ07_09615 or bph:Bphy_3369

2. 4-Methylcatechol:oxygen 2,3-oxidoreductase(decyclizing), EC 1.13.11.2
   O2 + 4-Methylcatechol -> 2-Hydroxy-5-methyl-cis,cis-muconic semialdehyde + H+  (cytosol)
   Genes: pnp:IJ22_07410

3. 3-Methylcatechol:oxygen 2,3-oxidoreductase(decyclizing), EC 1.13.11.2
   O2 + 3-Methylcatechol -> 2-Hydroxy-6-oxo-hept-2,4-dienoate + H+  (cytosol)
   Genes: pnp:IJ22_07410

Genes: pmeg:FNZ07_09615, bph:Bphy_3369, pnp:IJ22_07410

Subsystem: Xylene degradation